One subsystem of blankName (saracardoso/Metabolic_Models), a genome-scale metabolic model of Homo sapiens: 572 reactions and 55 genes (part 3 of 4).

- UDP-glucuronate + 4-OH-midazolam → H+ + UDP + 4-OH-midazolam-glucuronide in the endoplasmic reticulum. glucuronidation of 4-OH-midazolam in enterocytes, encoded by UGT2B4 or UGT2B7 or UGT1A4. PMID 8689807, 3196361, 8185679, 18256203, 17998299. Closed in the default model.
- 4-OH-midazolam-glucuronide [endoplasmic reticulum] → 4-OH-midazolam-glucuronide [cytosol]. 4HMDGLUCitr, no gene assigned. Closed in the default model.
- H+ + NADPH + O2 + Midazolam → H2O + NADP+ + 4-OH-midazolam in the endoplasmic reticulum. oxidation of midazolam to 4-OH-midazolam in hepatocytes (EC 1.14.13.-, 1.14.14.1), encoded by CYP3A5 or CYP3A4. PMID 8689807, 3196361, 8185679, 18256203, 17635335. Closed in the default model.
- 4-OH-midazolam [endoplasmic reticulum] → 4-OH-midazolam [cytosol]. 4OHMDZitr, no gene assigned. Closed in the default model.
- 4-OH-midazolam [cytosol] → 4-OH-midazolam [extracellular]. efflux of 4-OH-midazolam into hepatic vein, no gene assigned. PMID 18256203, 7199324. Closed in the default model.
- H+ + NADPH + O2 + triol metabolite of pravastatin → 2 H2O + NADP+ + 3-keto-5,6,-dihydroxy-pravastatin in the endoplasmic reticulum. oxidation of triol metabolite to 3-keto-5,6,-dihydroxy-pravastatin in hepatocytes (EC 1.14.13.-), encoded by CYP3A4. PMID 9929499, 1680649, 9804052, 11192474. Closed in the default model.
- 3-keto-5,6,-dihydroxy-pravastatin [endoplasmic reticulum] → 3-keto-5,6,-dihydroxy-pravastatin [cytosol]. 56DHPVSitr, no gene assigned. Closed in the default model.
- ATP [cytosol] + H2O [cytosol] + 3-keto-5,6,-dihydroxy-pravastatin [cytosol] → ADP [cytosol] + H+ [cytosol] + Pi [cytosol] + 3-keto-5,6,-dihydroxy-pravastatin [extracellular]. efflux of 3-keto-5,6,-dihydroxy-pravastatin into bile, encoded by ABCC2 or ABCB11 or ABCG2. PMID 16714062, 17177112. Closed in the default model.
- 3-keto-5,6,-dihydroxy-pravastatin [cytosol] → 3-keto-5,6,-dihydroxy-pravastatin [extracellular]. exit of 3-keto-5,6,-dihydroxy-pravastatin into hepatic vein, no gene assigned. PMID 1680649, 11192473, 9804052, 16714062, 18563955. Closed in the default model.
- UDP-glucuronate + 5-hydroxy-fluvastatin → H+ + UDP + 5-hydroxy-fluvastatin-glucuronide in the endoplasmic reticulum. glucuronidation of 5-hydroxy-fluvastatin, no gene assigned. PMID 8104114. Closed in the default model.
- H+ + NADPH + O2 + fluvastatin → H2O + NADP+ + 5-hydroxy-fluvastatin in the endoplasmic reticulum. oxidation of fluvastatin to 5-hydroxy-fluvastatin in hepatocytes (EC 1.14.13.-, 1.14.14.1), encoded by CYP2D6 or CYP2C9 or CYP2C8 or CYP3A4. PMID 10064574, 11368292, 8104114, 9804052.
- UDP-glucuronate + 5-hydroxy-fluvastatin → H+ + UDP + 6-hydroxy-fluvastatin-glucuronide in the endoplasmic reticulum. glucuronidation of 6-hydroxy-fluvastatin, no gene assigned. PMID 8104114. Closed in the default model.
- 5-hydroxy-fluvastatin [endoplasmic reticulum] ⇌ 5-hydroxy-fluvastatin [cytosol]. 5OHFVSitr, no gene assigned.
- ATP [cytosol] + H2O [cytosol] + 5-hydroxy-fluvastatin [cytosol] → ADP [cytosol] + H+ [cytosol] + Pi [cytosol] + 5-hydroxy-fluvastatin [extracellular]. efflux of 5-hydroxy-fluvastatin into bile for excretion into faeces, no gene assigned.
- ATP [cytosol] + H2O [cytosol] + 6-alpha-OH-gliclazide [cytosol] → ADP [cytosol] + H+ [cytosol] + Pi [cytosol] + 6-alpha-OH-gliclazide [extracellular]. excretion of 6-alpha-OH-gliclazide into bile, no gene assigned. PMID 1794262. Closed in the default model.
- H+ + NADPH + O2 + Gliclazide → H2O + NADP+ + 6-alpha-OH-gliclazide in the endoplasmic reticulum. oxidation of gliclazide to 6-alpha-OH-gliclazide in hepatocytes, no gene assigned. PMID 18204476, 1794262, 17517049, 8825191, 3984386. Closed in the default model.
- 6-alpha-OH-gliclazide [endoplasmic reticulum] → 6-alpha-OH-gliclazide [cytosol]. 6AHGLZitr, no gene assigned. Closed in the default model.
- 6-alpha-OH-gliclazide [cytosol] → 6-alpha-OH-gliclazide [extracellular]. excretion of 6-alpha-OH-gliclazide into hepatic vein, no gene assigned. PMID 8825191. Closed in the default model.
- ATP [cytosol] + H2O [cytosol] + 6-beta-OH-gliclazide [cytosol] → ADP [cytosol] + H+ [cytosol] + Pi [cytosol] + 6-beta-OH-gliclazide [extracellular]. excretion of 6-beta-OH-gliclazide into bile, no gene assigned. PMID 1794262. Closed in the default model.
- 6-beta-OH-gliclazide [cytosol] ⇌ 6-beta-OH-gliclazide [extracellular]. excretion of 6-beta-OH-gliclazide into hepatic vein, no gene assigned. PMID 8825191.
- ATP [cytosol] + H2O [cytosol] + 6-beta-OH-gliclazide-glucuronide [cytosol] → ADP [cytosol] + H+ [cytosol] + Pi [cytosol] + 6-beta-OH-gliclazide-glucuronide [extracellular]. excretion of 6-beta-OH-gliclazide-glucuronide into bile, no gene assigned. PMID 1794262. Closed in the default model.
- UDP-glucuronate + 6-beta-OH-gliclazide → H+ + UDP + 6-beta-OH-gliclazide-glucuronide in the endoplasmic reticulum. glucuronidation of 6-beta-OH-gliclazide-glucuronide in hepatocytes, no gene assigned. PMID 3984386. Closed in the default model.
- 6-beta-OH-gliclazide-glucuronide [endoplasmic reticulum] → 6-beta-OH-gliclazide-glucuronide [cytosol]. 6BHGLZGLCitr, no gene assigned. Closed in the default model.
- 6-beta-OH-gliclazide-glucuronide [cytosol] → 6-beta-OH-gliclazide-glucuronide [extracellular]. excretion of 6-beta-OH-gliclazide-glucuronide into hepatic vein, no gene assigned. PMID 8825191. Closed in the default model.
- H+ + NADPH + O2 + Gliclazide → H2O + NADP+ + 6-beta-OH-gliclazide in the endoplasmic reticulum. oxidation of gliclazide to 6-beta-OH-gliclazide in hepatocytes (EC 1.14.13.-, 1.14.14.1), encoded by CYP2D6 or CYP2C9 or CYP2C8 or CYP2C19. PMID 18204476, 1794262, 17517049, 8825191, 3984386.
- 6-beta-OH-gliclazide [endoplasmic reticulum] ⇌ 6-beta-OH-gliclazide [cytosol]. 6BHGLZitr, no gene assigned.
- NADPH + 2 O2 + 6'-exomethylene-simvastatin-lactone form → H2O2 + NADP+ + 6'-beta-carboxy-simvastatin-lactone form in the endoplasmic reticulum. oxidation of 6-exomethylene simvastatin to 6-beta-hydroxy carboxy simvastatin lactone form (EC 1.14.13.-, 1.14.14.1), encoded by CYP2D6 or CYP3A5 or CYP2C8 or CYP3A4. PMID 9321523, 9804052, 1976071, 1971563, 15998357, 9217719, 16388406. Closed in the default model.
- ATP [cytosol] + H2O [cytosol] + 6-epipravastatin [cytosol] → ADP [cytosol] + H+ [cytosol] + Pi [cytosol] + 6-epipravastatin [extracellular]. efflux of 6-epipravastatin into bile, encoded by ABCC2 or ABCB11 or ABCG2. PMID 16714062, 17177112. Closed in the default model.
- HCO3- [cytosol] + 6-epipravastatin [extracellular] → HCO3- [extracellular] + 6-epipravastatin [cytosol]. uptake of 6-epi-pravastatin by hepatocytes, encoded by SLCO1B1 or SLCO2B1. PMID 17177112. Closed in the default model.
- 6-epipravastatin [cytosol] → 6-epipravastatin [extracellular]. 6-epi-pravastatin exit into portal blood, no gene assigned. PMID 11192473. Closed in the default model.
- pravastatin → 6-epipravastatin in the cytosol. isomerization of pravastatin to 6-epi-pravastatin in hepatocytes, no gene assigned. PMID 9929499, 1680649, 11192473, 9804052. Closed in the default model.
- H+ + H2O + NADPH + O2 + 6'-exomethylene-simvastatin-lactone form → H2O2 + NADP+ + 6'-beta-hydroxy-methyl-simvastatin-lactone form in the endoplasmic reticulum. oxidation of 6-exomethylene simvastatin to 6-beta-hydroxy methyl simvastatin (EC 1.14.13.-, 1.14.14.1), encoded by CYP2D6 or CYP3A5 or CYP2C8 or CYP3A4. PMID 9321523, 9804052, 1976071, 1971563, 15998357, 9217719, 16388406. Closed in the default model.
- H2O + 6'-beta-hydroxy simvastatin lactone → H+ + 6'-beta-hydroxy simvastatin acid in the cytosol. conversion of 6-beta-hydroxy simvastatin lactone to acid form (EC 3.1.1.2), encoded by PON3. PMID 1976071, 9321523. Closed in the default model.
- ATP [cytosol] + H2O [cytosol] + 6'-beta-hydroxy simvastatin acid [cytosol] → ADP [cytosol] + H+ [cytosol] + Pi [cytosol] + 6'-beta-hydroxy simvastatin acid [extracellular]. efflux of 6-beta-hydroxy simvastatin acid into bile, no gene assigned. Closed in the default model.
- H+ + NADPH + O2 + simvastatin lactone form → H2O + NADP+ + 6'-beta-hydroxy simvastatin lactone in the endoplasmic reticulum. oxidation of simvastatin to 6-beta-hydroxy simvastatin (EC 1.14.13.-, 1.14.14.1), encoded by CYP2D6 or CYP3A5 or CYP2C8 or CYP3A4. PMID 9321523, 9804052, 1976071, 1971563, 15998357, 9217719, 16388406. Closed in the default model.
- 6'-beta-hydroxy simvastatin lactone [endoplasmic reticulum] → 6'-beta-hydroxy simvastatin lactone [cytosol]. 6HSMVitr, no gene assigned. Closed in the default model.
- H+ + NADPH + O2 + simvastatin lactone form → 2 H2O + NADP+ + 6'-exomethylene-simvastatin-lactone form in the endoplasmic reticulum. oxidation of simvastatin to 6-exomethylene lactone form (EC 1.14.13.-, 1.14.14.1), encoded by CYP2D6 or CYP3A5 or CYP2C8 or CYP3A4. PMID 9321523, 9804052, 1976071, 1971563, 15998357, 9217719, 16388406. Closed in the default model.
- H+ + NADPH + O2 + fluvastatin → H2O + NADP+ + 6-hydroxy-fluvastatin in the endoplasmic reticulum. oxidation of fluvastatin to 6-hydroxy-fluvastatin in hepatocytes (EC 1.14.13.-), encoded by CYP2C9. PMID 10064574, 11368292, 8104114, 9804052. Closed in the default model.
- ATP [cytosol] + H2O [cytosol] + 7-alpha-OH-gliclazide [cytosol] → ADP [cytosol] + H+ [cytosol] + Pi [cytosol] + 7-alpha-OH-gliclazide [extracellular]. excretion of 7-alpha-OH-gliclazide into bile, no gene assigned. PMID 1794262. Closed in the default model.
- H+ + NADPH + O2 + Gliclazide → H2O + NADP+ + 7-alpha-OH-gliclazide in the endoplasmic reticulum. oxidation of gliclazide to 7-alpha-OH-gliclazide in hepatocytes, no gene assigned. PMID 18204476, 1794262, 17517049, 8825191, 3984386. Closed in the default model.
- 7-alpha-OH-gliclazide [endoplasmic reticulum] → 7-alpha-OH-gliclazide [cytosol]. 7AHGLZitr, no gene assigned. Closed in the default model.
- 7-alpha-OH-gliclazide [cytosol] → 7-alpha-OH-gliclazide [extracellular]. excretion of 7-alpha-OH-gliclazide into hepatic vein, no gene assigned. PMID 8825191. Closed in the default model.
- ATP [cytosol] + H2O [cytosol] + 7-beta-OH-gliclazide [cytosol] → ADP [cytosol] + H+ [cytosol] + Pi [cytosol] + 7-beta-OH-gliclazide [extracellular]. excretion of 7-beta-OH-gliclazide into bile, no gene assigned. PMID 1794262. Closed in the default model.
- ATP [cytosol] + H2O [cytosol] + 7-beta-OH-gliclazide-glucuronide [cytosol] → ADP [cytosol] + H+ [cytosol] + Pi [cytosol] + 7-beta-OH-gliclazide-glucuronide [extracellular]. excretion of 7-beta-OH-gliclazide-glucuronide into bile, no gene assigned. PMID 1794262. Closed in the default model.
- UDP-glucuronate + 7-beta-OH-gliclazide → H+ + UDP + 7-beta-OH-gliclazide-glucuronide in the endoplasmic reticulum. glucuronidation of 7-beta-OH-gliclazide-glucuronide in hepatocytes, no gene assigned. PMID 3984386. Closed in the default model.
- 7-beta-OH-gliclazide-glucuronide [endoplasmic reticulum] → 7-beta-OH-gliclazide-glucuronide [cytosol]. 7BHGLZGLCitr, no gene assigned. Closed in the default model.
- 7-beta-OH-gliclazide-glucuronide [cytosol] → 7-beta-OH-gliclazide-glucuronide [extracellular]. excretion of 7-beta-OH-gliclazide-glucuronide into hepatic vein, no gene assigned. PMID 8825191. Closed in the default model.
- H+ + NADPH + O2 + Gliclazide → H2O + NADP+ + 7-beta-OH-gliclazide in the endoplasmic reticulum. oxidation of gliclazide to 7-beta-OH-gliclazide in hepatocytes (EC 1.14.13.-, 1.14.14.1), encoded by CYP2C9 or CYP2C8 or CYP2C19. PMID 18204476, 1794262, 17517049, 8825191, 3984386. Closed in the default model.
- 7-beta-OH-gliclazide [endoplasmic reticulum] → 7-beta-OH-gliclazide [cytosol]. 7BHGLZitr, no gene assigned. Closed in the default model.
- 7-beta-OH-gliclazide [cytosol] → 7-beta-OH-gliclazide [extracellular]. excretion of 7-beta-OH-gliclazide into hepatic vein, no gene assigned. PMID 8825191. Closed in the default model.
- ATP [cytosol] + H2O [cytosol] + acetaminophen/paracetamol [cytosol] → ADP [cytosol] + H+ [cytosol] + Pi [cytosol] + acetaminophen/paracetamol [extracellular]. efflux of acetaminophen by P-gp from the enterocytes into lumen (EC 3.6.3.44), encoded by ABCB1. PMID 16930294, 20955690. Closed in the default model.
- acetaminophen/paracetamol [extracellular] → acetaminophen/paracetamol [cytosol]. uptake of acetaminophen by enterocytes, no gene assigned. PMID 8165189, 34689. Closed in the default model.
- acetaminophen/paracetamol [cytosol] → acetaminophen/paracetamol [endoplasmic reticulum]. ACMPitr, no gene assigned. Closed in the default model.
- UDP-glucuronate + acetaminophen/paracetamol → H+ + UDP + Acetaminophen glucuronide in the endoplasmic reticulum. glucuronidation of acetaminophen in hepatocytes (EC 2.4.1.17), encoded by UGT1A6 or UGT1A9 or UGT1A1. PMID 11714888, 11215692. Closed in the default model.
- Acetaminophen glucuronide [endoplasmic reticulum] → Acetaminophen glucuronide [cytosol]. ACMPGLUitr, no gene assigned. Closed in the default model.
- ATP [cytosol] + H2O [cytosol] + Acetaminophen glucuronide [cytosol] → ADP [cytosol] + H+ [cytosol] + Pi [cytosol] + Acetaminophen glucuronide [extracellular]. efflux of acetaminophen-glucuronide-conjugate from enterocytes into portal blood, encoded by ABCC3. Closed in the default model.
- ATP [cytosol] + H2O [cytosol] + Acetaminophen glucuronide [extracellular] → ADP [cytosol] + H+ [cytosol] + Pi [cytosol] + Acetaminophen glucuronide [cytosol]. uptake of acetaminophen-glucuronide-conjugate by the hepatocytes, encoded by ABCC3. Closed in the default model.
- H+ + NADPH + O2 + acetaminophen/paracetamol → 2 H2O + NADP+ + NAPQI in the endoplasmic reticulum. NAPQIhr, no gene assigned. Closed in the default model.
- 5 H+ + 6 NADPH + O2 + SAM + NAPQI + PAPS → 5 H2O + 6 NADP+ + SAH + thiomethyl-conjugate-acetaminophen + PAP in the endoplasmic reticulum. TMACMPhr, no gene assigned. Closed in the default model.
- PAP [endoplasmic reticulum] → PAP [cytosol]. PAPitr, no gene assigned. Closed in the default model.
- UDP-glucuronate + thiomethyl-conjugate-acetaminophen → H+ + UDP + glucuronide-thiomethyl-acetaminophen conjugate in the endoplasmic reticulum. glucuronidation of thiomethyl-acetaminophen conjugate in hepatocytes, no gene assigned. PMID 1026559. Closed in the default model.
- H+ + NADPH + O2 + thiomethyl-conjugate-acetaminophen → H2O + NADP+ + thiomethyl-sulphoxide-conjugate-acetaminophen in the endoplasmic reticulum. formation of thiomethyl-sulphoxide-conjugate of acetaminophen in hepatocytes, no gene assigned. PMID 11215692. Closed in the default model.
- UDP-glucuronate + thiomethyl-sulphoxide-conjugate-acetaminophen → H+ + UDP + thiomethyl-sulphoxide-acetaminophen-glucuronide in the endoplasmic reticulum. glucuronidation of thiomethyl-sulphoxide-conjugate of acetaminophen in hepatocytes, no gene assigned. PMID 1026559. Closed in the default model.
- thiomethyl-sulphoxide-conjugate-acetaminophen [endoplasmic reticulum] → thiomethyl-sulphoxide-conjugate-acetaminophen [cytosol]. THSACMPitr, no gene assigned. Closed in the default model.
- thiomethyl-conjugate-acetaminophen [endoplasmic reticulum] → thiomethyl-conjugate-acetaminophen [cytosol]. TMACMPitr, no gene assigned. Closed in the default model.
- ATP [cytosol] + H2O [cytosol] + acetaminophen/paracetamol [extracellular] → ADP [cytosol] + H+ [cytosol] + Pi [cytosol] + acetaminophen/paracetamol [cytosol]. uptake of acetaminophen by the hepatocytes, encoded by ABCC3. Closed in the default model.
- acetaminophen-glutathione-conjugate [extracellular] → acetaminophen-glutathione-conjugate [cytosol]. uptake of acetaminophen-glutathione-conjugate into the enterocytes, no gene assigned. PMID 533560. Closed in the default model.
- ATP [cytosol] + H2O [cytosol] + acetaminophen-glutathione-conjugate [cytosol] → ADP [cytosol] + H+ [cytosol] + Pi [cytosol] + acetaminophen-glutathione-conjugate [extracellular]. efflux of acetaminophen-glutathione-conjugate from enterocytes into portal blood, encoded by ABCC3. Closed in the default model.
- ATP [cytosol] + H2O [cytosol] + acetaminophen-glutathione-conjugate [extracellular] → ADP [cytosol] + H+ [cytosol] + Pi [cytosol] + acetaminophen-glutathione-conjugate [cytosol]. uptake of acetaminophen-glutathione-conjugate by the hepatocytes, encoded by ABCC3. Closed in the default model.
- acetaminophen-glutathione-conjugate [cytosol] → acetaminophen-glutathione-conjugate [endoplasmic reticulum]. ACMPGLUTitr, no gene assigned. Closed in the default model.
- acetaminophen-glutathione-conjugate → glutamate + cysteine-conjugate-acetaminophen + glycine in the endoplasmic reticulum. ACMPGLUTTRsc, no gene assigned. Closed in the default model.
- glycine [endoplasmic reticulum] → glycine [cytosol]. GLYitr, no gene assigned. Closed in the default model.
- cysteine-conjugate-acetaminophen [endoplasmic reticulum] → cysteine-conjugate-acetaminophen [cytosol]. CYSACMPitr, no gene assigned. Closed in the default model.
- acetyl-CoA + cysteine-conjugate-acetaminophen → CoA + H+ + acetaminophen-mercapturate-conjugate/N-acetyl-cysteine-acetaminophen in the cytosol. acetylation of cysteine-conjugate-acetaminophen in hepatocytes, no gene assigned. PMID 11215692. Closed in the default model.
- ATP [cytosol] + H2O [cytosol] + acetaminophen-mercapturate-conjugate/N-acetyl-cysteine-acetaminophen [cytosol] → ADP [cytosol] + H+ [cytosol] + Pi [cytosol] + acetaminophen-mercapturate-conjugate/N-acetyl-cysteine-acetaminophen [extracellular]. efflux of acetaminophen-mercapturate-conjugate from enterocytes into portal blood, encoded by ABCC3. Closed in the default model.
- ATP [cytosol] + H2O [cytosol] + acetaminophen-mercapturate-conjugate/N-acetyl-cysteine-acetaminophen [extracellular] → ADP [cytosol] + H+ [cytosol] + Pi [cytosol] + acetaminophen-mercapturate-conjugate/N-acetyl-cysteine-acetaminophen [cytosol]. uptake of acetaminophen-mercapturate-conjugate by the hepatocytes, encoded by ABCC3. Closed in the default model.
- ATP [cytosol] + H2O [cytosol] + cysteine-conjugate-acetaminophen [cytosol] → ADP [cytosol] + H+ [cytosol] + Pi [cytosol] + cysteine-conjugate-acetaminophen [extracellular]. efflux of cysteine-conjugate-acetaminophen into hepatic vein, no gene assigned. PMID 1026559, 11215692. Closed in the default model.
- H+ + NADPH + O2 + AM1 (cyclosporine) → H2O + NADP+ + AM19 (cyclosporine) in the endoplasmic reticulum. alternative pathway for formation of AM19 from AM1 in hepatocytes (EC 1.14.13.-, 1.14.14.1), encoded by CYP3A5 or CYP3A4. PMID 8595701. Closed in the default model.
- AM19 (cyclosporine) [endoplasmic reticulum] → AM19 (cyclosporine) [cytosol]. AM19CSitr, no gene assigned. Closed in the default model.
- ATP [cytosol] + H2O [cytosol] + AM19 (cyclosporine) [cytosol] → ADP [cytosol] + H+ [cytosol] + Pi [cytosol] + AM19 (cyclosporine) [extracellular]. efflux of AM19-cyclosporine into bile, no gene assigned. PMID 8361996, 8595701, 3276417, 1788988. Closed in the default model.
- AM19 (cyclosporine) [cytosol] → AM19 (cyclosporine) [extracellular]. efflux of AM19-cyclosporine into hepatic vein, no gene assigned. PMID 8361996, 8595701, 3276417, 1788988. Closed in the default model.
- H+ + NADPH + O2 + AM9 (cyclosporine) → H2O + NADP+ + AM19 (cyclosporine) in the endoplasmic reticulum. oxidation of AM9 to AM19 (cyclosporine) in hepatocytes, no gene assigned. PMID 8361996, 2568911, 10503812. Closed in the default model.
- H+ + SAH + AM1A (cyclosporine) → SAM + AM1A4N (cyclosporine) in the cytosol. demethylation of AM1A to AM1A4N in hepatocytes, no gene assigned. PMID 8361996, 2568911, 10503812. Closed in the default model.
- ATP [cytosol] + H2O [cytosol] + AM1A4N (cyclosporine) [cytosol] → ADP [cytosol] + H+ [cytosol] + Pi [cytosol] + AM1A4N (cyclosporine) [extracellular]. efflux of AM1A4N-cyclosporine into bile, no gene assigned. PMID 1788988, 8361996, 8595701, 3276417. Closed in the default model.
- O2 + AM1c (cyclosporine) → H+ + H2O + AM1Ac (cyclosporine) in the endoplasmic reticulum. oxidation of AM1c to AM1Ac in hepatocytes (alternative mechanism), no gene assigned. PMID 8595701, 8361996. Closed in the default model.
- NADPH + O2 + AM1AL (cyclosporine) → H2O + NADP+ + AM1A (cyclosporine) in the endoplasmic reticulum. formation of AM1A-cyclosporine in hepatocytes, no gene assigned. PMID 8361996, 2568911, 10503812. Closed in the default model.
- AM1A (cyclosporine) [endoplasmic reticulum] → AM1A (cyclosporine) [cytosol]. AM1ACSitr, no gene assigned. Closed in the default model.
- ATP [cytosol] + H2O [cytosol] + AM1A (cyclosporine) [cytosol] → ADP [cytosol] + H+ [cytosol] + Pi [cytosol] + AM1A (cyclosporine) [extracellular]. efflux of AM1A-cyclosporine into bile, no gene assigned. PMID 8361996, 8595701, 3276417, 1788988. Closed in the default model.
- AM1A (cyclosporine) [cytosol] → AM1A (cyclosporine) [extracellular]. efflux of AM1A (cyclosporine) into portal blood, no gene assigned. PMID 8849485, 1389941, 8361996, 8595701. Closed in the default model.
- NADP+ + AM1 (cyclosporine) → H+ + NADPH + AM1AL (cyclosporine) in the cytosol. formation of AM1AL-cyclosporine in hepatocytes, no gene assigned. PMID 8361996, 2568911, 10503812. Closed in the default model.
- ATP [cytosol] + H2O [cytosol] + AM1AL (cyclosporine) [cytosol] → ADP [cytosol] + H+ [cytosol] + Pi [cytosol] + AM1AL (cyclosporine) [extracellular]. efflux of AM1AL-cyclosporine into bile, no gene assigned. PMID 1788988, 8361996, 8595701, 3276417. Closed in the default model.
- AM1AL (cyclosporine) [cytosol] → AM1AL (cyclosporine) [extracellular]. efflux of AM1AL (cyclosporine) into portal blood, no gene assigned. PMID 8849485, 1389941, 8361996, 8595701. Closed in the default model.
- AM1AL (cyclosporine) [cytosol] → AM1AL (cyclosporine) [endoplasmic reticulum]. AM1ALCSitr, no gene assigned. Closed in the default model.
- H+ + SAH + AM1c9 (cyclosporine) → SAM + AM1c4N9 (cyclosporine) in the cytosol. demethylation of AM1c9 to AM1c4N9 in hepatocytes (alternative mechanism), no gene assigned. PMID 8595701, 8361996. Closed in the default model.
- ATP [cytosol] + H2O [cytosol] + AM1c4N9 (cyclosporine) [cytosol] → ADP [cytosol] + H+ [cytosol] + Pi [cytosol] + AM1c4N9 (cyclosporine) [extracellular]. efflux of AM1c4N9-cyclosporine into bile, no gene assigned. PMID 1788988, 8361996, 8595701, 3276417. Closed in the default model.
- H+ + NADPH + O2 + AM1c (cyclosporine) → H2O + NADP+ + AM1c9 (cyclosporine) in the endoplasmic reticulum. oxidation of AM1c to AM1c9 in hepatocytes (alternative mechanism), no gene assigned. PMID 8595701, 8361996. Closed in the default model.
- AM1c9 (cyclosporine) [endoplasmic reticulum] → AM1c9 (cyclosporine) [cytosol]. AM1C9CSitr, no gene assigned. Closed in the default model.
- ATP [cytosol] + H2O [cytosol] + AM1c9 (cyclosporine) [cytosol] → ADP [cytosol] + H+ [cytosol] + Pi [cytosol] + AM1c9 (cyclosporine) [extracellular]. efflux of AM1c9-cyclosporine into bile, no gene assigned. PMID 8361996, 8595701, 3276417, 1788988. Closed in the default model.
- AM1c9 (cyclosporine) [cytosol] → AM1c9 (cyclosporine) [extracellular]. efflux of AM1c9-cyclosporine into hepatic vein, no gene assigned. PMID 8361996, 8595701, 3276417, 1788988. Closed in the default model.
- H+ + NADPH + O2 + cyclosporine → H2O + NADP+ + AM1c (cyclosporine) in the endoplasmic reticulum. oxidation of cyclosporine to AM1c in hepatocytes, no gene assigned. PMID 8361996, 2568911, 10503812. Closed in the default model.
- UDP-glucuronate + AM1c (cyclosporine) → H+ + UDP + AM1c-glucuronide (cyclosporine) in the endoplasmic reticulum. glucuronidation of AM1c in hepatocytes, no gene assigned. PMID 8361996. Closed in the default model.
- AM1c (cyclosporine) [endoplasmic reticulum] → AM1c (cyclosporine) [cytosol]. AM1CCSitr, no gene assigned. Closed in the default model.
- ATP [cytosol] + H2O [cytosol] + AM1c (cyclosporine) [cytosol] → ADP [cytosol] + H+ [cytosol] + Pi [cytosol] + AM1c (cyclosporine) [extracellular]. efflux of AM1c-cyclosporine into bile, no gene assigned. PMID 8361996, 8595701, 3276417, 1788988. Closed in the default model.
- AM1c (cyclosporine) [cytosol] → AM1c (cyclosporine) [extracellular]. efflux of AM1c-cyclosporine into hepatic vein, no gene assigned. PMID 8361996, 8595701, 3276417, 1788988. Closed in the default model.
- H+ + NADPH + O2 + cyclosporine → H2O + NADP+ + AM1 (cyclosporine) in the endoplasmic reticulum. oxidation of cyclosporine to AM1 in hepatocytes (EC 1.14.13.-, 1.14.14.1), encoded by CYP3A5 or CYP3A4. PMID 8361996, 2568911, 10503812. Closed in the default model.
- AM1 (cyclosporine) [endoplasmic reticulum] → AM1 (cyclosporine) [cytosol]. AM1CSAitr, no gene assigned. Closed in the default model.
- AM1 (cyclosporine) [cytosol] → AM1 (cyclosporine) [extracellular]. efflux of AM1 (cyclosporine) into portal blood, no gene assigned. PMID 8849485, 1389941, 8361996, 8595701. Closed in the default model.
- ATP [cytosol] + H2O [cytosol] + AM1 (cyclosporine) [cytosol] → ADP [cytosol] + H+ [cytosol] + Pi [cytosol] + AM1 (cyclosporine) [extracellular]. efflux of AM1-cyclosporine into bile, no gene assigned. PMID 8361996, 8595701, 3276417, 1788988. Closed in the default model.
- H+ + SAH + AM9 (cyclosporine) → SAM + AM4N9 (cyclosporine) in the cytosol. demethylation of AM9 to AM4N9 in hepatocytes, no gene assigned. PMID 8361996, 2568911, 10503812. Closed in the default model.
- AM4N9 (cyclosporine) [cytosol] → AM4N9 (cyclosporine) [extracellular]. efflux of AM4N9-cyclosporine into hepatic vein, no gene assigned. PMID 8361996, 8595701, 3276417, 1788988. Closed in the default model.
- ATP [cytosol] + H2O [cytosol] + AM4N9 (cyclosporine) [cytosol] → ADP [cytosol] + H+ [cytosol] + Pi [cytosol] + AM4N9 (cyclosporine) [extracellular]. efflux of AM4N9-cyclosporine into bile, no gene assigned. PMID 8361996, 8595701, 3276417, 1788988. Closed in the default model.
- H+ + NADPH + O2 + AM4N (cyclosporine) → H2O + NADP+ + AM4N9 (cyclosporine) in the endoplasmic reticulum. oxidation of AM4N to AM4N9 in hepatocytes, no gene assigned. PMID 8361996, 2568911, 10503812. Closed in the default model.
- AM4N9 (cyclosporine) [endoplasmic reticulum] → AM4N9 (cyclosporine) [cytosol]. AM4N9CSitr, no gene assigned. Closed in the default model.
- H+ + SAH + cyclosporine → SAM + AM4N (cyclosporine) in the cytosol. demethylation of cyclosporine to AM4N in hepatocytes, no gene assigned. PMID 8361996, 2568911, 10503812. Closed in the default model.
- ATP [cytosol] + H2O [cytosol] + AM4N (cyclosporine) [cytosol] → ADP [cytosol] + H+ [cytosol] + Pi [cytosol] + AM4N (cyclosporine) [extracellular]. efflux of AM4N-cyclosporine into bile, no gene assigned. PMID 8361996, 8595701, 3276417, 1788988. Closed in the default model.
- AM4N (cyclosporine) [cytosol] → AM4N (cyclosporine) [extracellular]. efflux of AM4N (cyclosporine) into portal blood, no gene assigned. PMID 8849485, 1389941, 8361996, 8595701. Closed in the default model.
- AM4N (cyclosporine) [cytosol] → AM4N (cyclosporine) [endoplasmic reticulum]. AM4NCSitr, no gene assigned. Closed in the default model.
- H+ + NADPH + O2 + cyclosporine → H2O + NADP+ + AM9 (cyclosporine) in the endoplasmic reticulum. oxidation of cyclosporine to AM9 in hepatocytes (EC 1.14.13.-, 1.14.14.1), encoded by CYP3A5 or CYP3A4. PMID 8361996, 2568911, 10503812. Closed in the default model.
- AM9 (cyclosporine) [endoplasmic reticulum] → AM9 (cyclosporine) [cytosol]. AM9CSAitr, no gene assigned. Closed in the default model.
- ATP [cytosol] + H2O [cytosol] + AM9 (cyclosporine) [cytosol] → ADP [cytosol] + H+ [cytosol] + Pi [cytosol] + AM9 (cyclosporine) [extracellular]. efflux of AM9-cyclosporine into bile, no gene assigned. PMID 8361996, 8595701, 3276417, 1788988. Closed in the default model.
- AM9 (cyclosporine) [cytosol] → AM9 (cyclosporine) [extracellular]. efflux of AM9 (cyclosporine) into portal blood, no gene assigned. PMID 8849485, 1389941, 8361996, 8595701. Closed in the default model.
- H+ [extracellular] + atorvastatin-acid [extracellular] → H+ [cytosol] + atorvastatin-acid [cytosol]. uptake of atorvastatin by enterocytes by MCT1, encoded by SLC16A1. PMID 10751037, 14695265, 9639576. Closed in the default model.
- ATP [cytosol] + H2O [cytosol] + atorvastatin-acid [cytosol] → ADP [cytosol] + H+ [cytosol] + Pi [cytosol] + atorvastatin-acid [extracellular]. efflux of atorvastatin acid by P-gp from the enterocytes into lumen (EC 3.6.3.44), encoded by ABCB1. PMID 10751037, 15616150. Closed in the default model.
- HCO3- [cytosol] + atorvastatin-acid [extracellular] → HCO3- [extracellular] + atorvastatin-acid [cytosol]. uptake of atorvastatin by enterocytes, encoded by SLCO2B1. Closed in the default model.
- ATP + atorvastatin-acid → AMP + PPi + atorvastatin-lactone in the cytosol. lactonization of atorvastatin in hepatocytes, no gene assigned. PMID 11038166, 14531725, 11950779. Closed in the default model.
- H2O + atorvastatin-lactone → H+ + atorvastatin-acid in the cytosol. conversion of lactone to acid form of atorvastatin in hepatocytes (EC 3.1.1.2), encoded by PON3. PMID 11038166, 14531725, 11950779. Closed in the default model.
- atorvastatin-acid [cytosol] → atorvastatin-acid [endoplasmic reticulum]. ATVACIDitr, no gene assigned. Closed in the default model.
- UDP-glucuronate + atorvastatin-acid → UDP + atorvastatin-acyl-glucuronide / G2 in the endoplasmic reticulum. glucuronidation of atorvastatin to atorvastatin acyl glucuronide (G2) in hepatocytes (EC 2.4.1.17), encoded by UGT2B7 or UGT1A1 or UGT1A8 or UGT1A3 or UGT1A4. PMID 17470524. Closed in the default model.
- atorvastatin-acyl-glucuronide / G2 → glucuronate + atorvastatin-lactone in the endoplasmic reticulum. spontaneous conversion of glucuronide (G2) to lactone form of atorvastatin, no gene assigned. PMID 17470524. Closed in the default model.
- UDP-glucuronate + atorvastatin-lactone → H+ + UDP + atorvastatin-lactone-ether-glucuronide / G3 in the endoplasmic reticulum. glucuronidation of atorvastatin lactone to atorvastain lactone ether glucuronide (G3) in hepatocytes (EC 2.4.1.17), encoded by UGT2B7 or UGT1A1 or UGT1A8 or UGT1A3 or UGT1A4. PMID 17470524. Closed in the default model.
- H2O + atorvastatin-lactone-ether-glucuronide / G3 → glucuronate + atorvastatin-lactone in the endoplasmic reticulum. spontaneous conversion of atorvastain lactone ether glucuronide (G3) to atorvastatin-lactone in hepatocytes, no gene assigned. PMID 17470524. Closed in the default model.
- 2 UDP-glucuronate + atorvastatin-acid → 2 H+ + 2 UDP + atorvastatin-ether-glucuronide -G1 in the endoplasmic reticulum. glucuronidation of atorvastatin to atorvastatin ether glucuronide (G1) in hepatocytes (EC 2.4.1.17), encoded by UGT1A9 or UGT1A3 or UGT1A4. PMID 17470524. Closed in the default model.
- 2 H2O + atorvastatin-ether-glucuronide -G1 → 2 glucuronate + atorvastatin-acid in the endoplasmic reticulum. spontaneous conversion of atorvastatin ether glucuronide (G1) to atorvastatin-acid, no gene assigned. PMID 17470524. Closed in the default model.
- ATP [cytosol] + H2O [cytosol] + atorvastatin-lactone [cytosol] → ADP [cytosol] + H+ [cytosol] + Pi [cytosol] + atorvastatin-lactone [extracellular]. efflux of atorvastatin lactone by P-gp from the enterocytes into lumen (EC 3.6.3.44), encoded by ABCB1. PMID 15616150. Closed in the default model.
- HCO3- [cytosol] + atorvastatin-lactone [extracellular] → HCO3- [extracellular] + atorvastatin-lactone [cytosol]. uptake of atorvastatin-lactone into hepatocytes, encoded by SLCO1B1 or SLCO2B1. Closed in the default model.
- atorvastatin-lactone [cytosol] → atorvastatin-lactone [endoplasmic reticulum]. ATVLACitr, no gene assigned. Closed in the default model.
- atorvastatin-lactone [extracellular] → atorvastatin-lactone [cytosol]. passive diffusion of atorvastatin lactone into hepatocytes, no gene assigned. PMID 21710988, 14531725. Closed in the default model.
- atorvastatin-acid [extracellular] → atorvastatin-acid [cytosol]. passive diffusion of atorvastatin into enterocytes, no gene assigned. PMID 21710988, 14531725. Closed in the default model.
- ATP [cytosol] + H2O [cytosol] + carboxy-gliclazide [cytosol] → ADP [cytosol] + H+ [cytosol] + Pi [cytosol] + carboxy-gliclazide [extracellular]. excretion of carboxy-gliclazide into bile, no gene assigned. PMID 1794262. Closed in the default model.
- O2 + Methyl-hydroxy-gliclazide → H+ + H2O + carboxy-gliclazide in the endoplasmic reticulum. oxidation of methyl-hydroxy-gliclazide to carboxy-gliclazide in hepatocytes, no gene assigned. PMID 18204476, 1794262, 17517049, 8825191, 3984386. Closed in the default model.
- carboxy-gliclazide [endoplasmic reticulum] → carboxy-gliclazide [cytosol]. CRGLZitr, no gene assigned. Closed in the default model.
- carboxy-gliclazide [cytosol] → carboxy-gliclazide [extracellular]. excretion of carboxy-gliclazide into hepatic vein, no gene assigned. PMID 8825191. Closed in the default model.
- H+ + NADPH + O2 + cerivastatin-M1 → H2O + NADP+ + cerivastatin-M24 in the endoplasmic reticulum. hydroxylation of cerivastatin-M1 to M24 in hepatocytes (EC 1.14.14.1, 1.14.13.-), encoded by CYP2C8 or CYP3A4. PMID 10976657, 12433802, 9172950, 10976657, 20739906, 9804052, 11129127. Closed in the default model.

Subsystem: Drug metabolism